One subsystem of AGORA2 Klebsiella pneumoniae UHKPC81, a genome-scale metabolic model of Klebsiella pneumoniae UHKPC81, version 2.01: 137 reactions and 22 genes (part 2 of 2).
Reactions are grouped by the subsystem they have in other AGORA2 strains.

- 4-methyl-trans-hex-2-enoyl-ACP + proton + Nicotinamide adenine dinucleotide - reduced => 4-methyl-hexanoyl-ACP + Nicotinamide adenine dinucleotide in the cytoplasm. 4-methyl-trans-hex-2-enoyl-ACPNAD+ oxidoreductase (A-specific) (EC 1.3.1.9), encoded by HK36_RS08730.
- 4-methyl-hexanoyl-ACP + proton + Malonyl-[acyl-carrier protein] => 6-methyl-3-oxo-octanoyl-ACP + acyl carrier protein + Carbon dioxide in the cytoplasm. 4-methyl-hexanoyl-ACPmalonyl-[acyl-carrier-protein] C-acyltransferase (decarboxylating) (EC 2.3.1.41), encoded by HK36_RS04745 and HK36_RS04765.
- 6-methyl-3-oxo-octanoyl-ACP + proton + Nicotinamide adenine dinucleotide phosphate - reduced <=> 6-methyl-3-hydroxy-octanoyl-ACP + Nicotinamide adenine dinucleotide phosphate in the cytoplasm. 6-methyl-3-oxo-octanoyl-ACPNADP+ oxidoreductase (EC 1.1.1.100), encoded by HK36_RS23940 or HK36_RS05485 or HK36_RS04755 or HK36_RS12355.
- 6-methyl-3-hydroxy-octanoyl-ACP => 6-methyl-trans-oct-2-enoyl-ACP + Water in the cytoplasm. 6-methyl-3-hydroxy-octanoyl-ACP hydro-lyase (EC 4.2.1.59), no gene assigned.
- 6-methyl-trans-oct-2-enoyl-ACP + proton + Nicotinamide adenine dinucleotide - reduced => 6-methyl-octanoyl-ACP + Nicotinamide adenine dinucleotide in the cytoplasm. 6-methyl-trans-oct-2-enoyl-ACPNAD+ oxidoreductase (A-specific) (EC 1.3.1.9), encoded by HK36_RS08730.
- 6-methyl-octanoyl-ACP + proton + Malonyl-[acyl-carrier protein] => 8-methyl-3-oxo-decanoyl-ACP + acyl carrier protein + Carbon dioxide in the cytoplasm. 6-methyl-octanoyl-ACPmalonyl-[acyl-carrier-protein] C-acyltransferase (decarboxylating) (EC 2.3.1.41), encoded by HK36_RS04765 and HK36_RS04745.
- 8-methyl-3-oxo-decanoyl-ACP + proton + Nicotinamide adenine dinucleotide phosphate - reduced <=> 8-methyl-3-hydroxy-decanoyl-ACP + Nicotinamide adenine dinucleotide phosphate in the cytoplasm. 8-methyl-3-oxo-decanoyl-ACPNADP+ oxidoreductase (EC 1.1.1.100), encoded by HK36_RS23940 or HK36_RS12355 or HK36_RS05485 or HK36_RS04755.
- 8-methyl-3-hydroxy-decanoyl-ACP => 8-methyl-trans-dec-2-enoyl-ACP + Water in the cytoplasm. 8-methyl-3-hydroxy-decanoyl-ACP hydro-lyase (EC 4.2.1.59), no gene assigned.
- 8-methyl-trans-dec-2-enoyl-ACP + proton + Nicotinamide adenine dinucleotide - reduced => 8-methyl-decanoyl-ACP + Nicotinamide adenine dinucleotide in the cytoplasm. 8-methyl-trans-dec-2-enoyl-ACPNAD+ oxidoreductase (A-specific) (EC 1.3.1.9), encoded by HK36_RS08730.
- 8-methyl-decanoyl-ACP + proton + Malonyl-[acyl-carrier protein] => 10-methyl-3-oxo-dodecanoyl-ACP + acyl carrier protein + Carbon dioxide in the cytoplasm. 8-methyl-decanoyl-ACPmalonyl-[acyl-carrier-protein] C-acyltransferase (decarboxylating) (EC 2.3.1.41), encoded by HK36_RS04765 and HK36_RS04745.
- 10-methyl-3-oxo-dodecanoyl-ACP + proton + Nicotinamide adenine dinucleotide phosphate - reduced <=> 10-methyl-3-hydroxy-dodecanoyl-ACP + Nicotinamide adenine dinucleotide phosphate in the cytoplasm. 10-methyl-3-oxo-dodecanoyl-ACPNADP+ oxidoreductase (EC 1.1.1.100), encoded by HK36_RS23940 or HK36_RS12355 or HK36_RS05485 or HK36_RS04755.
- 10-methyl-3-hydroxy-dodecanoyl-ACP => 10-methyl-trans-dodec-2-enoyl-ACP + Water in the cytoplasm. 10-methyl-3-hydroxy-dodecanoyl-ACP hydro-lyase (EC 4.2.1.59), no gene assigned.
- 10-methyl-trans-dodec-2-enoyl-ACP + proton + Nicotinamide adenine dinucleotide - reduced => 10-methyl-dodecanoyl-ACP + Nicotinamide adenine dinucleotide in the cytoplasm. 10-methyl-trans-dodec-2-enoyl-ACPNAD+ oxidoreductase (A-specific) (EC 1.3.1.9), encoded by HK36_RS08730.
- 4-methyl-pentanoyl-ACP + proton + Malonyl-[acyl-carrier protein] => 6-methyl-3-oxo-heptanoyl-ACP + acyl carrier protein + Carbon dioxide in the cytoplasm. 4-methyl-pentanoyl-ACPmalonyl-[acyl-carrier-protein] C-acyltransferase (decarboxylating) (EC 2.3.1.41), encoded by HK36_RS04745 and HK36_RS04765.
- 6-methyl-3-oxo-heptanoyl-ACP + proton + Nicotinamide adenine dinucleotide phosphate - reduced <=> 6-methyl-3-hydroxy-heptanoyl-ACP + Nicotinamide adenine dinucleotide phosphate in the cytoplasm. 6-methyl-3-oxo-heptanoyl-ACPNADP+ oxidoreductase (EC 1.1.1.100), encoded by HK36_RS04755 or HK36_RS05485 or HK36_RS12355 or HK36_RS23940.
- Butyryl-ACP (n-C4:0ACP) + proton + Malonyl-[acyl-carrier protein] => 3-Oxohexanoyl-[acyl-carrier protein] + acyl carrier protein + Carbon dioxide in the cytoplasm. 3-oxoacyl-[acyl-carrier-protein] synthase (n-C6:0) (EC 2.3.1.41), encoded by (HK36_RS04745 and HK36_RS04765) or HK36_RS17635.
- 3-Oxohexanoyl-[acyl-carrier protein] + proton + Nicotinamide adenine dinucleotide phosphate - reduced <=> (R)-3-Hydroxyhexanoyl-[acyl-carrier protein] + Nicotinamide adenine dinucleotide phosphate in the cytoplasm. 3-oxoacyl-[acyl-carrier-protein] reductase (n-C6:0) (EC 1.1.1.100), encoded by HK36_RS05485 or HK36_RS04755 or HK36_RS12355 or HK36_RS23940.
- (R)-3-Hydroxyhexanoyl-[acyl-carrier protein] => Water + trans-Hex-2-enoyl-[acyl-carrier protein] in the cytoplasm. 3-hydroxyacyl-[acyl-carrier-protein] dehydratase (n-C6:0) (EC 4.2.1.59), no gene assigned.
- proton + Nicotinamide adenine dinucleotide - reduced + trans-Hex-2-enoyl-[acyl-carrier protein] => Hexanoyl-ACP (n-C6:0ACP) + Nicotinamide adenine dinucleotide in the cytoplasm. enoyl-[acyl-carrier-protein] reductase (NADH) (n-C6:0) (EC 1.3.1.9), encoded by HK36_RS08730.
- proton + Hexanoyl-ACP (n-C6:0ACP) + Malonyl-[acyl-carrier protein] => 3-Oxooctanoyl-[acyl-carrier protein] + acyl carrier protein + Carbon dioxide in the cytoplasm. 3-oxoacyl-[acyl-carrier-protein] synthase (n-C8:0) (EC 2.3.1.41), encoded by (HK36_RS04745 and HK36_RS04765) or HK36_RS17635.
- 3-Oxooctanoyl-[acyl-carrier protein] + proton + Nicotinamide adenine dinucleotide phosphate - reduced <=> (R)-3-Hydroxyoctanoyl-[acyl-carrier protein] + Nicotinamide adenine dinucleotide phosphate in the cytoplasm. 3-oxoacyl-[acyl-carrier-protein] reductase (n-C8:0) (EC 1.1.1.100), encoded by HK36_RS05485 or HK36_RS04755 or HK36_RS12355 or HK36_RS23940.
- (R)-3-Hydroxyoctanoyl-[acyl-carrier protein] => Water + trans-Oct-2-enoyl-[acyl-carrier protein] in the cytoplasm. 3-hydroxyacyl-[acyl-carrier-protein] dehydratase (n-C8:0) (EC 4.2.1.59), no gene assigned.
- proton + Nicotinamide adenine dinucleotide - reduced + trans-Oct-2-enoyl-[acyl-carrier protein] => Nicotinamide adenine dinucleotide + Octanoyl-ACP (n-C8:0ACP) in the cytoplasm. enoyl-[acyl-carrier-protein] reductase (NADH) (n-C8:0) (EC 1.3.1.9), encoded by HK36_RS08730.
- 6-methyl-heptanoyl-ACP + proton + Malonyl-[acyl-carrier protein] => 8-methyl-3-oxo-nonanoyl-ACP + acyl carrier protein + Carbon dioxide in the cytoplasm. 6-methyl-heptanoyl-ACPmalonyl-[acyl-carrier-protein] C-acyltransferase (decarboxylating) (EC 2.3.1.41), encoded by HK36_RS04765 and HK36_RS04745.
- 8-methyl-3-oxo-nonanoyl-ACP + proton + Nicotinamide adenine dinucleotide phosphate - reduced <=> 8-methyl-3-hydroxy-nonanoyl-ACP + Nicotinamide adenine dinucleotide phosphate in the cytoplasm. 8-methyl-3-oxo-nonanoyl-ACPNADP+ oxidoreductase (EC 1.1.1.100), encoded by HK36_RS12355 or HK36_RS04755 or HK36_RS05485 or HK36_RS23940.
- 8-methyl-nonanoyl-ACP + proton + Malonyl-[acyl-carrier protein] => 10-methyl-3-oxo-undecanoyl-ACP + acyl carrier protein + Carbon dioxide in the cytoplasm. 8-methyl-nonanoyl-ACPmalonyl-[acyl-carrier-protein] C-acyltransferase (decarboxylating) (EC 2.3.1.41), encoded by HK36_RS04765 and HK36_RS04745.
- 10-methyl-3-oxo-undecanoyl-ACP + proton + Nicotinamide adenine dinucleotide phosphate - reduced <=> 10-methyl-3-hydroxy-undecanoyl-ACP + Nicotinamide adenine dinucleotide phosphate in the cytoplasm. 10-methyl-3-oxo-undecanoyl-ACPNADP+ oxidoreductase (EC 1.1.1.100), encoded by HK36_RS23940 or HK36_RS12355 or HK36_RS04755 or HK36_RS05485.
- Acetyl-ACP + proton + Malonyl-[acyl-carrier protein] => acyl carrier protein + Acetoacetyl-ACP + Carbon dioxide in the cytoplasm. beta-ketoacyl-ACP synthase (EC 2.3.1.41), encoded by (HK36_RS04765 and HK36_RS04745) or HK36_RS17635.
- Acetoacetyl-ACP + proton + Nicotinamide adenine dinucleotide phosphate - reduced <=> (3R)-3-Hydroxyacyl-[acyl-carrier protein] + Nicotinamide adenine dinucleotide phosphate in the cytoplasm. 3-oxoacyl-[acyl-carrier-protein] reductase (n-C4:0) (EC 1.1.1.100), encoded by HK36_RS05485 or HK36_RS04755 or HK36_RS12355 or HK36_RS23940.
- (3R)-3-Hydroxyacyl-[acyl-carrier protein] => But-2-enoyl-[acyl-carrier protein] + Water in the cytoplasm. 3-hydroxyacyl-[acyl-carrier-protein] dehydratase (n-C4:0) (EC 4.2.1.59), no gene assigned.
- But-2-enoyl-[acyl-carrier protein] + proton + Nicotinamide adenine dinucleotide - reduced => Butyryl-ACP (n-C4:0ACP) + Nicotinamide adenine dinucleotide in the cytoplasm. enoyl-[acyl-carrier-protein] reductase (NADH) (n-C4:0) (EC 1.3.1.9), encoded by HK36_RS08730.
- 12-methyl-trans-tridec-2-enoyl-ACP + proton + Nicotinamide adenine dinucleotide - reduced => 12-methyl-tridecanoyl-ACP + Nicotinamide adenine dinucleotide in the cytoplasm. 12-methyl-trans-tridec-2-enoyl-ACPNAD+ oxidoreductase (A-specific) (EC 1.3.1.9), encoded by HK36_RS08730.
- 14-methyl-trans-pentadec-2-enoyl-ACP + proton + Nicotinamide adenine dinucleotide - reduced => 14-methyl-pentadecanoyl-ACP + Nicotinamide adenine dinucleotide in the cytoplasm. 14-methyl-trans-pentadec-2-enoyl-ACPNAD+ oxidoreductase (A-specific) (EC 1.3.1.9), encoded by HK36_RS08730.
- proton + Nicotinamide adenine dinucleotide - reduced + trans-Hexadec-2-enoyl-[acyl-carrier protein] => Nicotinamide adenine dinucleotide + Palmitoyl-ACP (n-C16:0ACP) in the cytoplasm. enoyl-[acyl-carrier-protein] reductase (NADH) (n-C16:0) (EC 1.3.1.9), encoded by HK36_RS08730.
- 4-methyl-trans-pent-2-enoyl-ACP + proton + Nicotinamide adenine dinucleotide - reduced => 4-methyl-pentanoyl-ACP + Nicotinamide adenine dinucleotide in the cytoplasm. 4-methyl-trans-pent-2-enoyl-ACPNAD+ oxidoreductase (A-specific) (EC 1.3.1.9), encoded by HK36_RS08730.
- 6-methyl-trans-hept-2-enoyl-ACP + proton + Nicotinamide adenine dinucleotide - reduced => 6-methyl-heptanoyl-ACP + Nicotinamide adenine dinucleotide in the cytoplasm. 6-methyl-trans-hept-2-enoyl-ACPNAD+ oxidoreductase (A-specific) (EC 1.3.1.9), encoded by HK36_RS08730.
- 8-methyl-trans-non-2-enoyl-ACP + proton + Nicotinamide adenine dinucleotide - reduced => 8-methyl-nonanoyl-ACP + Nicotinamide adenine dinucleotide in the cytoplasm. 8-methyl-trans-non-2-enoyl-ACPNAD+ oxidoreductase (A-specific) (EC 1.3.1.9), encoded by HK36_RS08730.
- 2-Methylprop-2-enoyl-CoA + Water => (S)-3-Hydroxyisobutyryl-CoA in the cytoplasm. 3-hydroxyacyl-CoA dehydratase (3-hydroxyisobutyryl-CoA) (EC 4.2.1.17), encoded by HK36_RS19770 or HK36_RS20540.
- 2-methylcrotonoyl-CoA(4-) + Water <=> (2S,3S)-3-hydroxy-2-methylbutanoyl-CoA(4-) in the cytoplasm. 2-Methylprop-2-enoyl-CoA (2-Methylbut-2-enoyl-CoA) (EC 4.2.1.17), encoded by HK36_RS19770 or HK36_RS20540.
- (2S,3S)-3-hydroxy-2-methylbutanoyl-CoA(4-) + Nicotinamide adenine dinucleotide <=> 2-methylacetoacetyl-CoA(4-) + proton + Nicotinamide adenine dinucleotide - reduced in the cytoplasm. 3-hydroxyacyl-CoA dehydrogenase (2-Methylacetoacetyl-CoA) (EC 1.1.1.35), encoded by ((HK36_RS00490 or HK36_RS20540 or HK36_RS19770 or WP_071526697.1) and unknown gene) or HK36_RS00490 or WP_071526697.1 or HK36_RS20540 or HK36_RS19770.
- ATP + Coenzyme A + tetradecanoate (n-C14:0) => AMP + Diphosphate + Tetradecanoyl-CoA (n-C14:0CoA) in the cytoplasm. Fatty-Acid- Coenzyme A Ligase (Tetradecanoate) (EC 6.2.1.3), encoded by WP_002910904.1 or WP_020802838.1 or HK36_RS19415.
- Flavin adenine dinucleotide oxidized + Tetradecanoyl-CoA (n-C14:0CoA) <=> Flavin adenine dinucleotide reduced + trans-Tetradec-2-enoyl-CoA in the cytoplasm. acyl-CoA dehydrogenase (tetradecanoyl-CoA) (EC 1.3.3.6, 1.3.8.7, 1.3.8.8), encoded by WP_004223003.1 or HK36_RS06375 or HK36_RS06365.
- (S)-3-Hydroxytetradecanoyl-CoA <=> Water + trans-Tetradec-2-enoyl-CoA in the cytoplasm. 3-hydroxyacyl-CoA dehydratase (3-hydroxytetradecanoyl-CoA) (EC 4.2.1.17), encoded by HK36_RS20540 or HK36_RS19770.
- ATP + Coenzyme A + Hexadecanoate (n-C16:0) => AMP + Palmitoyl-CoA (n-C16:0CoA) + Diphosphate in the cytoplasm. C160 Fatty Acid Activation (EC 6.2.1.3), encoded by WP_020802838.1 or WP_002910904.1 or HK36_RS19415.
- Flavin adenine dinucleotide oxidized + Palmitoyl-CoA (n-C16:0CoA) <=> Flavin adenine dinucleotide reduced + trans-Hexadec-2-enoyl-CoA in the cytoplasm. acyl-CoA dehydrogenase (hexadecanoyl-CoA) (EC 1.3.3.6, 1.3.8.7, 1.3.8.8), encoded by WP_004223003.1 or HK36_RS06375 or HK36_RS06365.
- (S)-3-Hydroxyhexadecanoyl-CoA <=> Water + trans-Hexadec-2-enoyl-CoA in the cytoplasm. 3-hydroxyacyl-CoA dehydratase (3-hydroxyhexadecanoyl-CoA) (EC 4.2.1.17), encoded by HK36_RS20540 or HK36_RS19770.
- ATP + Coenzyme A + Hexadecenoate (n-C16:1) <=> AMP + Hexadecenoyl-CoA (n-C16:1CoA) + Diphosphate in the cytoplasm. Fatty-Acid- Coenzyme A Ligase (Hexadecenoate), encoded by WP_020802838.1 or WP_002910904.1 or HK36_RS19415.
- ATP + Coenzyme A + octadecanoate (n-C18:0) => AMP + Diphosphate + Stearoyl-CoA (n-C18:0CoA) in the cytoplasm. C180 Fatty Acid Activation (EC 6.2.1.3), encoded by HK36_RS19415 or WP_020802838.1 or WP_002910904.1.
- ATP + Coenzyme A + octadecenoate (n-C18:1) => AMP + Octadecenoyl-CoA (n-C18:1CoA) + Diphosphate in the cytoplasm. C181 Fatty Acid Activation (EC 6.2.1.3), encoded by HK36_RS19415 or WP_002910904.1 or WP_020802838.1.
- ATP + Coenzyme A + Fatty acid (Anteiso-C15:0) <=> fa4coa,Anteiso-C15:0 CoA Anteisopentadecanoyl-CoA + AMP + Diphosphate in the cytoplasm. fatty-acid--CoA ligase (ANTEISO15) (EC 6.2.1.3), encoded by HK36_RS19415 or WP_002910904.1 or WP_020802838.1.
- ATP + Coenzyme A + Fatty acid (Anteiso-C17:0) <=> fa12coa,Anteiso-C17:0 CoA Anteisoheptadecanoyl-CoA + AMP + Diphosphate in the cytoplasm. fatty-acid--CoA ligase (ANTEISO17) (EC 6.2.1.3), encoded by HK36_RS19415 or WP_020802838.1 or WP_002910904.1.
- ATP + Coenzyme A + Fatty acid (Iso-C14:0) <=> AMP + fa1coa,Iso-C14:0 CoA Isotetradecanoyl-CoA + Diphosphate in the cytoplasm. fatty-acid--CoA ligase (ISO14) (EC 6.2.1.3), encoded by WP_002910904.1 or WP_020802838.1 or HK36_RS19415.
- ATP + Coenzyme A + Fatty acid (Iso-C15:0) <=> AMP + fa3coa,Iso-C15:0 CoA Isopentadecanoyl-CoA + Diphosphate in the cytoplasm. fatty-acid--CoA ligase (ISO15) (EC 6.2.1.3), encoded by HK36_RS19415 or WP_020802838.1 or WP_002910904.1.
- ATP + Coenzyme A + Fatty acid (iso-C16:0) <=> AMP + fa6coa,Iso-C16:0 CoA Isohexadecanoyl-CoA + Diphosphate in the cytoplasm. fatty-acid--CoA ligase (ISO16) (EC 6.2.1.3), encoded by HK36_RS19415 or WP_020802838.1 or WP_002910904.1.
- ATP + Coenzyme A + Fatty acid (Iso-C17:0) <=> AMP + fa11coa, Iso-C17:0 CoA Isoheptadecanoyl-CoA + Diphosphate in the cytoplasm. fatty-acid--CoA ligase (ISO17) (EC 6.2.1.3), encoded by WP_002910904.1 or WP_020802838.1 or HK36_RS19415.
- Acetoacetyl-CoA + proton + Nicotinamide adenine dinucleotide - reduced <=> (S)-3-hydroxybutanoyl-CoA(4-) + Nicotinamide adenine dinucleotide in the cytoplasm. 3-hydroxyacyl-CoA dehydrogenase (acetoacetyl-CoA) (EC 1.1.1.35), encoded by (unknown gene and (WP_071526697.1 or HK36_RS20540 or HK36_RS19770 or HK36_RS00490)) or HK36_RS00490 or WP_071526697.1 or HK36_RS19770 or HK36_RS20540.
- (S)-3-hydroxybutanoyl-CoA(4-) <=> crotonoyl-CoA(4-) + Water in the cytoplasm. 3-hydroxyacyl-CoA dehydratase (3-hydroxybutanoyl-CoA) (EC 4.2.1.17), encoded by HK36_RS19770 or HK36_RS20540.
- 3-Oxohexanoyl-CoA + proton + Nicotinamide adenine dinucleotide - reduced <=> (S)-3-Hydroxyhexanoyl-CoA + Nicotinamide adenine dinucleotide in the cytoplasm. 3-hydroxyacyl-CoA dehydrogenase (3-oxohexanoyl-CoA) (EC 1.1.1.35), encoded by (unknown gene and (HK36_RS00490 or WP_071526697.1 or HK36_RS19770 or HK36_RS20540)) or HK36_RS00490 or HK36_RS20540 or HK36_RS19770 or WP_071526697.1.
- 3-Oxooctanoyl-CoA + proton + Nicotinamide adenine dinucleotide - reduced <=> (S)-3-Hydroxyoctanoyl-CoA + Nicotinamide adenine dinucleotide in the cytoplasm. 3-hydroxyacyl-CoA dehydrogenase (3-oxooctanoyl-CoA) (EC 1.1.1.35), encoded by (unknown gene and (HK36_RS00490 or WP_071526697.1 or HK36_RS19770 or HK36_RS20540)) or HK36_RS20540 or HK36_RS19770 or WP_071526697.1 or HK36_RS00490.
- 3-Oxodecanoyl-CoA + proton + Nicotinamide adenine dinucleotide - reduced <=> (S)-3-Hydroxydecanoyl-CoA + Nicotinamide adenine dinucleotide in the cytoplasm. 3-hydroxyacyl-CoA dehydrogenase (3-oxodecanoyl-CoA) (EC 1.1.1.35), encoded by ((WP_071526697.1 or HK36_RS19770 or HK36_RS20540 or HK36_RS00490) and unknown gene) or HK36_RS00490 or HK36_RS19770 or HK36_RS20540 or WP_071526697.1.
- 3-Oxododecanoyl-CoA + proton + Nicotinamide adenine dinucleotide - reduced <=> (S)-3-Hydroxydodecanoyl-CoA + Nicotinamide adenine dinucleotide in the cytoplasm. 3-hydroxyacyl-CoA dehydrogenase (3-oxododecanoyl-CoA) (EC 1.1.1.35), encoded by ((HK36_RS19770 or HK36_RS20540 or WP_071526697.1 or HK36_RS00490) and unknown gene) or HK36_RS00490 or WP_071526697.1 or HK36_RS20540 or HK36_RS19770.
- 3-Oxotetradecanoyl-CoA + proton + Nicotinamide adenine dinucleotide - reduced <=> (S)-3-Hydroxytetradecanoyl-CoA + Nicotinamide adenine dinucleotide in the cytoplasm. 3-hydroxyacyl-CoA dehydrogenase (3-oxotetradecanoyl-CoA) (EC 1.1.1.35), encoded by ((WP_071526697.1 or HK36_RS19770 or HK36_RS20540 or HK36_RS00490) and unknown gene) or HK36_RS00490 or WP_071526697.1 or HK36_RS20540 or HK36_RS19770.
- 3-oxopalmitoyl-CoA(4-) + proton + Nicotinamide adenine dinucleotide - reduced <=> (S)-3-Hydroxyhexadecanoyl-CoA + Nicotinamide adenine dinucleotide in the cytoplasm. 3-hydroxyacyl-CoA dehydrogenase (3-oxohexadecanoyl-CoA) (EC 1.1.1.35), encoded by (unknown gene and (HK36_RS00490 or HK36_RS19770 or HK36_RS20540 or WP_071526697.1)) or HK36_RS00490 or WP_071526697.1 or HK36_RS20540 or HK36_RS19770.
- (3S)-3-Hydroxyadipyl-CoA + Nicotinamide adenine dinucleotide => proton + Nicotinamide adenine dinucleotide - reduced + 3-Oxoadipyl-CoA in the cytoplasm. 3-hydroxyadipyl-CoA dehydrogenase (NADH) (EC 1.1.1.35), encoded by ((HK36_RS20540 or HK36_RS19770 or WP_071526697.1 or HK36_RS00490) and unknown gene) or HK36_RS19770 or HK36_RS20540 or WP_071526697.1 or HK36_RS00490.
- docosanoylcoa + Water <=> Coenzyme A + Behenic acid + proton in the cytoplasm. Palmitoyl Coenzyme A Hydrolase, encoded by HK36_RS22480 or WP_004151123.1 or HK36_RS22895 or WP_009652884.1.
- Water + tetracosanoyl-CoA (n-C24:0CoA) <=> Coenzyme A + proton + lignocerate in the cytoplasm. Palmitoyl Coenzyme A Hydrolase (EC 3.1.2.2), encoded by HK36_RS22895 or WP_004151123.1 or HK36_RS22480 or WP_009652884.1.
- Water + nervonyl coenzyme A <=> Coenzyme A + proton + nervonate in the cytoplasm. RE3237, encoded by WP_004151123.1 or HK36_RS22895 or HK36_RS22480 or WP_009652884.1.
- 11-cis-eicosenoyl-CoA + Water <=> Eicosenoic acid + Coenzyme A + proton in the cytoplasm. RE3238, encoded by WP_004151123.1 or HK36_RS22480 or HK36_RS22895 or WP_009652884.1.
- cis-13-docosenoyl-CoA + Water <=> Coenzyme A + docosenoic acid (C22:1) + proton in the cytoplasm. RE3239, encoded by WP_004151123.1 or HK36_RS22895 or HK36_RS22480 or WP_009652884.1.

Subsystem: Fatty acid synthesis